Xylene degradation - Variovorax paradoxus S110
KEGG pathway vap00622
Organism: Variovorax paradoxus S110 (Prokaryotes > Bacteria > Betaproteobacteria > Variovorax)
Genes are placed on KEGG's reference pathway by orthology. The organism may not use every step.
Class: Metabolism > Xenobiotics biodegradation and metabolism

[Reactions]
* 2-Hydroxy-2,4-pentadienoate => 4-Hydroxy-2-oxopentanoate. 2-Hydroxy-2,4-pentadienoate + H2O <=> 4-Hydroxy-2-oxopentanoate (R02601, EC 4.2.1.80). Catalysed by 2-keto-4-pentenoate hydratase: Vapar_0110, Vapar_2908.
* 2-Hydroxy-5-methyl-cis,cis-muconate <=> 2-Oxo-5-methyl-cis-muconate (R05389, EC 5.3.2.6). Catalysed by 4-oxalocrotonate tautomerase: Vapar_0078, Vapar_6046, Vapar_4359.
